One subsystem of Methylobacillus flagellatus KT (ModelSEED/ProjectNotebooks), a genome-scale metabolic model of Methylobacillus flagellatus KT: 3 reactions and 3 genes.
The model file names no subsystems; reactions are grouped by the subsystem or pathway that their identifiers have in BiGG, VMH, KEGG or MetaCyc, so a group may be only a fragment of its pathway.

reaction | equation | compartment | EC | gene rule | PMID
6-Amino-2-oxohexanoate cyclation | 2-Oxo-6-aminocaproate -> delta1-Piperideine-2-carboxylate + H+ + H2O | cytosol | - | none (spontaneous) | -
L-Lysine carboxy-lyase | H+ + L-Lysine -> CO2 + Cadaverine | cytosol | 4.1.1.18 | peg_929 or peg_1084 | -
Butanoyl-CoA:(acceptor) 2,3-oxidoreductase | NADH + Crotonyl-CoA + H+ -> Butyryl-CoA + NAD | cytosol | 1.3.1.44, 1.3.8.1 | peg_2198 | -

Subsystem: Lysine degradation